Alanine and aspartate metabolism in Helicobacter pylori GAM249T
Subsystem of AGORA2 Helicobacter pylori GAM249T, a genome-scale metabolic model of Helicobacter pylori GAM249T, version 2.01. It holds 10 reactions and 9 genes.
Reactions are grouped by the subsystem they have in other AGORA2 strains.

1. L-alanine dehydrogenase (ALAD_L), EC 1.4.1.1
   L-alanine + H2O + NAD+ -> H+ + NADH + Ammonium + Pyruvate  (cytoplasm)
   Genes: 1159038.3.394.peg

2. Alanine Racemase (ALAR), EC 5.1.1.1
   L-alanine <-> D-alanine  (cytoplasm)
   Genes: 1159038.3.316.peg
   Rhea 20252; KEGG R00401; MetaNetX MNXR95693

3. D-alanine--D-alanine ligase (EC 6.3.2.4) (ALAALA)
   2 D-alanine + ATP -> ADP + D-Alanyl-D-alanine + H+ + phosphate  (cytoplasm)
   MetaNetX MNXR614

4. D-Amino acid dehydrogenase (DAAD), EC 1.4.99.1
   D-alanine + FAD + H2O -> FADH2 + Ammonium + Pyruvate  (cytoplasm)
   Genes: HMPREF1410_RS03645
   MetaNetX MNXR82105

5. Argininosuccinate Lyase (ARGSL), EC 4.3.2.1
   N(omega)-(L-Arginino)succinate <-> L-arginine + Fumarate  (cytoplasm)
   Genes: 1159038.3.155_25.peg
   Rhea 24023; KEGG R01086; MetaNetX MNXR95948

6. Asparagine Synthase (Glutamine-Hydrolysing) (ASNS1), EC 6.3.5.4
   L-aspartate + ATP + L-glutamine + H2O -> AMP + L-asparagine + L-glutamate + H+ + Diphosphate  (cytoplasm)
   Rhea 12231; KEGG R00578; MetaNetX MNXR96059

7. L-Asparagine:hydroxylamine gamma-aspartyltransferase (HAGAT)
   L-asparagine + H+ + Hydroxylamine <-> L-Aspartylhydroxamate + Ammonium  (cytoplasm)
   Genes: WP_000117403.1

8. L-Asparagine Amidohydrolase / Cyanoamino Acid Metabolism / Nitrogen Metabolism Ec:3.5.1.1 Ec:3.5.1.38 (r0127)
   L-asparagine + H2O -> L-aspartate + Ammonium  (cytoplasm)
   Genes: 1159038.3.957_15.peg
   MetaNetX MNXR81754

9. L-aspartase (ASPT), EC 4.3.1.1
   L-aspartate -> Fumarate + Ammonium  (cytoplasm)
   Genes: HMPREF1410_RS04445 or WP_001217501.1
   Rhea 16604; KEGG R00490; MetaNetX MNXR96099

10. Aspartate Transaminase (ASPTA), EC 2.6.1.1
   2-Oxoglutarate + L-aspartate <-> L-glutamate + Oxaloacetate  (cytoplasm)
   Genes: 1159038.3.1183.peg
   Rhea 21827; KEGG R00355; MetaNetX MNXR96079